Purine catabolism in Butyrivibrio crossotus DSM 2876
Subsystem of AGORA 1.03 Butyrivibrio crossotus DSM 2876, a genome-scale metabolic model of Butyrivibrio crossotus DSM 2876. It holds 11 reactions and 6 genes.

1. 5aizc decarboxylase
   5-amino-1-(5-phospho-D-ribosyl)imidazole-4-carboxylate + H+ => 5-amino-1-(5-phospho-D-ribosyl)imidazole + CO2  (cytosol)
   Genes: 511680.4.peg.886

2. Adenosine Deaminase, EC 3.5.4.4
   Adenosine + H2O + H+ => Inosine + Ammonium  (cytosol)
   Genes: 511680.4.peg.1334 or 511680.4.peg.598

3. Purine-Nucleoside Phosphorylase (Inosine), EC 2.4.2.1, 2.4.2.15
   Inosine + phosphate <=> Hypoxanthine + alpha-D-Ribose 1-phosphate  (cytosol)
   Genes: 511680.4.peg.342

4. Purine-Nucleoside Phosphorylase (Deoxyinosine), EC 2.4.2.1, 2.4.2.4
   Deoxyinosine + phosphate <=> 2-Deoxy-D-ribose 1-phosphate + Hypoxanthine  (cytosol)
   Genes: 511680.4.peg.342

5. Purine-Nucleoside Phosphorylase (Deoxyadenosine), EC 2.4.2.1
   2-deoxyadenosine + phosphate <=> 2-Deoxy-D-ribose 1-phosphate + Adenine  (cytosol)
   Genes: 511680.4.peg.342

6. Purine-Nucleoside Phosphorylase (Deoxyguanosine), EC 2.4.2.1, 2.4.2.4
   Deoxyguanosine + phosphate <=> 2-Deoxy-D-ribose 1-phosphate + Guanine  (cytosol)
   Genes: 511680.4.peg.342

7. Purine-Nucleoside Phosphorylase (Guanosine), EC 2.4.2.1, 2.4.2.15
   Guanosine + phosphate <=> Guanine + alpha-D-Ribose 1-phosphate  (cytosol)
   Genes: 511680.4.peg.342

8. R06605 (unclear reaction, KEGG)
   5-Hydroxy-2-oxo-4-ureido-2,5-dihydro-1H-imidazole-5-carboxylate + H+ => (R)-Allantoin + CO2  (cytosol)

9. 2-oxo-4-hydroxy-4-carboxy-5-ureidoimidazoline decarboxylase
   5-Hydroxy-2-oxo-4-ureido-2,5-dihydro-1H-imidazole-5-carboxylate + H+ => Allantoin + CO2  (cytosol)

10. RE3352C
   5-Hydroxyisourate + H2O <=> Allantoin + CO2  (cytosol)

11. xanthine phosphoribosyltransferase, EC 2.4.2.22, 2.4.2.8
   5-Phospho-alpha-D-ribose 1-diphosphate + Xanthine => Diphosphate + Xanthosine 5-phosphate  (cytosol)
   Genes: 511680.4.peg.256 or 511680.4.peg.748

Genes: 511680.4.peg.886, 511680.4.peg.1334, 511680.4.peg.598, 511680.4.peg.342, 511680.4.peg.256, 511680.4.peg.748